One subsystem of Corynebacterium glutamicum ATCC 13032_GCF_000011325.1.seed (wupeng1998/PEAR), a genome-scale metabolic model of Corynebacterium glutamicum ATCC 13032: 4 reactions and 3 genes.
The model file names no subsystems; reactions are grouped by the subsystem or pathway that their identifiers have in BiGG, VMH, KEGG or MetaCyc, so a group may be only a fragment of its pathway.

1. 1,4-dihydroxy-2-naphthoate octaprenyltransferase, EC 2.5.1.74
   1-4-Dihydroxy-2-naphthoate + Farnesylfarnesylgeraniol => CO2 + PPi + 2-Demethylmenaquinol 8  (cytosol)
   Genes: CGL_RS02280 [WP_011013659.1]

2. S-adenosylmethione:2-demthylmenaquinole methyltransferase (menaquinone 8), EC 2.1.1.163
   S-Adenosyl-L-methionine + 2-Demethylmenaquinol 8 <=> S-Adenosyl-homocysteine + H+ + Menaquinol 8  (cytosol)
   Genes: CGL_RS02390 [WP_011013674.1]

3. GTP 7,8-8,9-dihydrolase, EC 3.5.4.16
   H2O + GTP => Formate + H+ + 7,8-Dihydroneopterin 3'-triphosphate  (cytosol)
   Genes: folE [WP_011015316.1]

4. 5-demethylubiquinone-8 methyltransferase, EC 2.1.1.64
   S-Adenosyl-L-methionine + 2-Octaprenyl-3-methyl-5-hydroxy-6-methoxy-1,4-benzoquinone => S-Adenosyl-homocysteine + H+ + Ubiquinol-8  (cytosol)

Subsystem: superpathway of chorismate metabolism